Valine, leucine, and isoleucine metabolism in an organism or community that the file does not name
Subsystem of ModelinRefCondition_mgdg181_c (bgoli/cbmpy-dev), a genome-scale metabolic model of an organism or community that the file does not name. It holds 14 reactions.
The model file names no subsystems; reactions are grouped by the subsystem or pathway that their identifiers have in BiGG, VMH, KEGG or MetaCyc, so a group may be only a fragment of its pathway.

1. 3-isopropylmalate dehydrogenase reversible, EC 1.1.1.85
   Nicotinamide adenine dinucleotide + 3-Carboxy-2-hydroxy-4-methylpentanoate => H+ + Nicotinamide adenine dinucleotide - reduced + 3-Carboxy-4-methyl-2-oxopentanoate  (cytosol)

2. 2-Oxo-4-methyl-3-carboxypentanoate decarboxylation, EC 1.1.1.85
   H+ + 3-Carboxy-4-methyl-2-oxopentanoate => CO2 + 4-Methyl-2-oxopentanoate  (cytosol)

3. leucine transaminase (irreversible), EC 2.6.1.42, 2.6.1.6, 2.6.1.67
   L-Glutamate + 4-Methyl-2-oxopentanoate => 2-Oxoglutarate + L-Leucine  (cytosol)

4. valine transaminase, EC 2.6.1.42, 2.6.1.6
   2-Oxoglutarate + L-Valine <=> L-Glutamate + 3-Methyl-2-oxobutanoate  (cytosol)

5. 2-isopropylmalate synthase, EC 2.3.3.13
   H2O + Acetyl-CoA + 3-Methyl-2-oxobutanoate => H+ + Coenzyme A + 3-Carboxy-3-hydroxy-4-methylpentanoate  (cytosol)

6. 2-isopropylmalate hydratase, EC 4.2.1.33
   H2O + 2-Isopropylmaleate <=> 3-Carboxy-3-hydroxy-4-methylpentanoate  (cytosol)

7. leucine transaminase, EC 2.6.1.42, 2.6.1.6, 2.6.1.67
   2-Oxoglutarate + L-Leucine <=> L-Glutamate + 4-Methyl-2-oxopentanoate  (cytosol)

8. isoleucine transaminase, EC 2.6.1.42
   2-Oxoglutarate + L-Isoleucine <=> L-Glutamate + (S)-3-Methyl-2-oxopentanoate  (cytosol)

9. Dihydroxy-acid dehydratase (2,3-dihydroxy-3-methylpentanoate), EC 4.2.1.9
   (R)-2,3-Dihydroxy-3-methylpentanoate => H2O + (S)-3-Methyl-2-oxopentanoate  (cytosol)

10. acetolactate synthase, EC 2.2.1.6
   H+ + 2 Pyruvate => CO2 + (S)-2-Acetolactate  (cytosol)

11. L-threonine deaminase, EC 4.3.1.19
   L-Threonine => Ammonium + 2-Oxobutanoate  (cytosol)

12. 2-aceto-2-hydroxybutanoate synthase, EC 2.2.1.6
   H+ + Pyruvate + 2-Oxobutanoate => CO2 + (S)-2-Aceto-2-hydroxybutanoate  (cytosol)

13. 3-isopropylmalate dehydratase, EC 4.2.1.33
   3-Carboxy-2-hydroxy-4-methylpentanoate <=> H2O + 2-Isopropylmaleate  (cytosol)

14. dihydroxy-acid dehydratase (2,3-dihydroxy-3-methylbutanoate), EC 4.2.1.9
   (R)-2,3-Dihydroxy-3-methylbutanoate => H2O + 3-Methyl-2-oxobutanoate  (cytosol)